One subsystem of Generic genome-scale metabolic model of Homo sapiens (QuantitativeBiology/ai-hackathon-humangem), a genome-scale metabolic model of Homo sapiens: 21 reactions and 12 genes.

reaction | equation | compartment | EC | gene rule | PMID
medium-chain acyl-CoA dehydrogenase ((13Z)-docosenoyl-CoA) | (13Z)-docosenoyl-CoA + FAD => FADH2 + trans,cis-2,13-docosadienoyl-CoA | mitochondria | 1.3.8.7, 1.3.8.8, 1.3.8.9, 1.3.99.- | ACADVL or ACADL or ACADM or ACAD9 | -
hydroxyacyl-CoA dehydrogenase trifunctional multienzyme complex | H2O + trans,cis-2,13-docosadienoyl-CoA => 3(S)-hydroxy-13-cis-docosenoyl-CoA | mitochondria | 4.2.1.17 | HADHA | -
3-hydroxyacyl-CoA dehydrogenase (3(S)-hydroxy-13-cis-docosenoyl-CoA) | 3(S)-hydroxy-13-cis-docosenoyl-CoA + NAD+ => 3-oxo-13cis-docosenoyl-CoA + H+ + NADH | mitochondria | 1.1.1.35, 1.1.1.211 | HSD17B10 and HADHA and HADH | -
acetyl-CoA C-acyltransferase (3-oxo-13cis-docosenoyl-CoA) | 3-oxo-13cis-docosenoyl-CoA + CoA => (11Z)-eicosenoyl-CoA + acetyl-CoA | mitochondria | 2.3.1.16, 1.1.1.211 | HADHA and HADHB and ACAA2 | -
medium-chain acyl-CoA dehydrogenase ((11Z)-eicosenoyl-CoA) | (11Z)-eicosenoyl-CoA + FAD => FADH2 + trans,cis-2,11-eicosadienoyl-CoA | mitochondria | 1.3.8.7, 1.3.8.8, 1.3.8.9, 1.3.99.- | ACADVL or ACADL or ACADM or ACAD9 | -
hydroxyacyl-CoA dehydrogenase trifunctional multienzyme complex | H2O + trans,cis-2,11-eicosadienoyl-CoA => 3(S)-hydroxy-11-cis-eicosenoyl-CoA | mitochondria | 4.2.1.17 | HADHA | -
3-hydroxyacyl-CoA dehydrogenase (3(S)-hydroxy-11-cis-eicosenoyl-CoA) | 3(S)-hydroxy-11-cis-eicosenoyl-CoA + NAD+ => 3-oxo-11-cis-eicosenoyl-CoA + H+ + NADH | mitochondria | 1.1.1.35, 1.1.1.211 | HSD17B10 and HADHA and HADH | -
acetyl-CoA C-acyltransferase (3-oxo-11-cis-eicosenoyl-CoA) | 3-oxo-11-cis-eicosenoyl-CoA + CoA => acetyl-CoA + oleoyl-CoA | mitochondria | 2.3.1.16, 1.1.1.211 | HADHA and HADHB and ACAA2 | -
medium-chain acyl-CoA dehydrogenase (oleoyl-CoA) | FAD + oleoyl-CoA => FADH2 + trans,cis-octadeca-2,9-dienoyl-CoA | mitochondria | 1.3.8.7, 1.3.8.8, 1.3.8.9, 1.3.99.- | ACADVL or ACADL or ACADM or ACAD9 | -
hydroxyacyl-CoA dehydrogenase trifunctional multienzyme complex | H2O + trans,cis-octadeca-2,9-dienoyl-CoA => (S)-3-hydroxyoleyleoyl-CoA | mitochondria | 4.2.1.17 | HADHA | -
3-hydroxyacyl-CoA dehydrogenase ((S)-3-hydroxyoleyleoyl-CoA) | (S)-3-hydroxyoleyleoyl-CoA + NAD+ => 3-oxooleoyl-CoA + H+ + NADH | mitochondria | 1.1.1.35, 1.1.1.211 | HSD17B10 and HADHA and HADH | -
acetyl-CoA C-acyltransferase (3-oxooleoyl-CoA) | 3-oxooleoyl-CoA + CoA => 7-hexadecenoyl-CoA + acetyl-CoA | mitochondria | 2.3.1.16, 1.1.1.211 | HADHA and HADHB and ACAA2 | -
medium-chain acyl-CoA dehydrogenase (7-hexadecenoyl-CoA) | 7-hexadecenoyl-CoA + FAD => FADH2 + trans,cis-hexadeca-2,7-dienoyl-CoA | mitochondria | 1.3.8.7, 1.3.8.8, 1.3.8.9, 1.3.99.- | ACADVL or ACADL or ACADM or ACAD9 | 1047780, 8973539, 11135616
hydroxyacyl-CoA dehydrogenase trifunctional multienzyme complex | H2O + trans,cis-hexadeca-2,7-dienoyl-CoA => (S)-3-hydroxy-7-hexadecenoyl-CoA | mitochondria | 4.2.1.17 | HADHA | 9920399, 10407780, 9568246, 7923814
3-hydroxyacyl-CoA dehydrogenase ((S)-3-hydroxy-7-hexadecenoyl-CoA) | (S)-3-hydroxy-7-hexadecenoyl-CoA + NAD+ => 3-oxo-7-hexadecenoyl-CoA + H+ + NADH | mitochondria | 1.1.1.35, 1.1.1.211 | HSD17B10 and HADHA and HADH | 7923814, 8319713, 11427448, 9920399
acetyl-CoA C-acyltransferase (3-oxo-7-hexadecenoyl-CoA) | 3-oxo-7-hexadecenoyl-CoA + CoA => 5-tetradecenoyl-CoA + acetyl-CoA | mitochondria | 2.3.1.16, 1.1.1.211 | HADHA and HADHB and ACAA2 | 7923814, 9920399, 9568246
medium-chain acyl-CoA dehydrogenase (5-tetradecenoyl-CoA) | 5-tetradecenoyl-CoA + FAD => FADH2 + trans,cis-myristo-2,5-dienoyl-CoA | mitochondria | 1.3.8.7, 1.3.8.8, 1.3.8.9, 1.3.99.- | ACADVL or ACADL or ACADM or ACAD9 | 1047780, 8973539, 11135616
hydroxyacyl-CoA dehydrogenase trifunctional multienzyme complex | H2O + trans,cis-myristo-2,5-dienoyl-CoA => cis-(3S)-hydroxytetradec-5-enoyl-CoA | mitochondria | 4.2.1.17 | HADHA | 9568246, 7923814, 9920399, 10407780
3-hydroxyacyl-CoA dehydrogenase (cis-(3S)-hydroxytetradec-5-enoyl-CoA) | cis-(3S)-hydroxytetradec-5-enoyl-CoA + NAD+ => 3-oxomyrist-5-enoyl-CoA + H+ + NADH | mitochondria | 1.1.1.35, 1.1.1.211 | HSD17B10 and HADHA and HADH | 8319713, 11427448, 9920399, 7923814
acetyl-CoA C-acyltransferase (3-oxomyrist-5-enoyl-CoA) | 3-oxomyrist-5-enoyl-CoA + CoA => (3Z)-dodecenoyl-CoA + acetyl-CoA | mitochondria | 2.3.1.16, 1.1.1.211 | HADHA and HADHB and ACAA2 | 9920399, 9568246, 7923814
3-cis-Dodecenoyl-CoA delta3-cis-delta2-trans-isomerase | (2E)-dodecenoyl-CoA <=> (3Z)-dodecenoyl-CoA | mitochondria | 5.3.3.8, 5.3.3.- | ECH1 or ECI1 or ECI2 | 8486162

Subsystem: Beta oxidation of unsaturated fatty acids (n-9) (mitochondrial)